Oxidative Phosphorylation in an organism or community that the file does not name
Subsystem of SRR9206140.asm1 (Gibbons-Lab/2021_microbiome_course_data), a genome-scale metabolic model of an organism or community that the file does not name. It holds 25 reactions and 38 genes.
The model file names no subsystems; reactions are grouped by the subsystem or pathway that their identifiers have in BiGG, VMH, KEGG or MetaCyc, so a group may be only a fragment of its pathway.

- ADP [cytosol] + 4 H+ [periplasm] + Phosphate [cytosol] ⇌ ATP [cytosol] + H2O [cytosol] + 3 H+ [cytosol]. ATP synthase (four protons for one ATP) (periplasm) (EC 3.6.3.14), encoded by (k141_20_40 and k141_20_47) or (k141_20_47 and k141_20_48) or (k141_20_40 and k141_20_43 and k141_20_47) or (k141_20_40 and k141_20_43 and k141_20_45 and k141_20_47).
- ATP [cytosol] + Calcium [extracellular space] + H2O [cytosol] → ADP [cytosol] + Calcium [cytosol] + H+ [cytosol] + Phosphate [cytosol]. Calcium transport via ABC system (EC 3.6.3.8), encoded by k141_10_17.
- 2 H+ [cytosol] + 0.5 O2 [cytosol] + Ubiquinol-8 [cytosol] → H2O [cytosol] + 2 H+ [extracellular space] + Ubiquinone-8 [cytosol]. Cytochrome oxidase bd (ubiquinol-8: 2 protons), encoded by k141_130_70.
- 2 H+ [cytosol] + 0.5 O2 [cytosol] + Ubiquinol-8 [cytosol] → H2O [cytosol] + 2 H+ [periplasm] + Ubiquinone-8 [cytosol]. Cytochrome oxidase bd (ubiquinol-8: 2 protons) (periplasm), encoded by k141_130_70.
- Hydrogen [cytosol] + 2 H+ [cytosol] + Ubiquinone-8 [cytosol] → 2 H+ [periplasm] + Ubiquinol-8 [cytosol]. Hydrogenase (ubiquinone-8: 2 protons) (periplasm), encoded by k141_68_21.
- L-Lactate + Ubiquinone-8 → Pyruvate + Ubiquinol-8 in the cytosol. L-Lactate dehydrogenase (ubiquinone) (EC 1.1.2.3), encoded by k141_35_55.
- H2O + Pyruvate + Ubiquinone-8 → Acetate + CO2 + Ubiquinol-8 in the cytosol. Pyruvate oxidase, encoded by k141_54_7.
- 4 H+ [cytosol] + NADH [cytosol] + Ubiquinone-8 [cytosol] → 3 H+ [periplasm] + NAD+ [cytosol] + Ubiquinol-8 [cytosol]. NADH dehydrogenase (ubiquinone-8 & 3 protons) (periplasm) (EC 1.6.5.3), encoded by (k141_45_21 and k141_68_15 and k141_68_17 and k141_68_19 and k141_68_20 and k141_68_21 and k141_68_22) or (k141_45_21 and k141_68_13 and k141_68_15 and k141_68_17 and k141_68_19 and k141_68_20 and k141_68_21 and k141_68_22) or (k141_45_21 and k141_45_23 and k141_68_13 and k141_68_15 and k141_68_16 and k141_68_17 and k141_68_20 and k141_68_21 and k141_68_22).
- 2-Demethylmenaquinone 8 [cytosol] + 4 H+ [cytosol] + NADH [cytosol] → 2-Demethylmenaquinol 8 [cytosol] + 3 H+ [periplasm] + NAD+ [cytosol]. NADH dehydrogenase (demethylmenaquinone-8 & 3 protons) (periplasm) (EC 1.6.5.3), encoded by (k141_45_21 and k141_68_15 and k141_68_17 and k141_68_19 and k141_68_20 and k141_68_21 and k141_68_22) or (k141_45_21 and k141_68_13 and k141_68_15 and k141_68_17 and k141_68_19 and k141_68_20 and k141_68_21 and k141_68_22).
- H+ + NADH + Ubiquinone-8 → NAD+ + Ubiquinol-8 in the cytosol. NADH dehydrogenase (ubiquinone-8 ), encoded by k141_66_61 or k141_68_13 or (k141_45_21 and k141_45_23 and k141_68_14 and k141_68_15 and k141_68_17 and k141_68_19 and k141_68_20 and k141_68_21).
- 2-Demethylmenaquinone 8 + H+ + NADH → 2-Demethylmenaquinol 8 + NAD+ in the cytosol. NADH dehydrogenase (demethylmenaquinone-8 & 0 protons), encoded by k141_66_61 or (k141_45_21 and k141_68_15 and k141_68_17 and k141_68_19 and k141_68_20 and k141_68_21 and k141_68_22) or (k141_45_21 and k141_45_23 and k141_68_14 and k141_68_15 and k141_68_17 and k141_68_19 and k141_68_20 and k141_68_21).
- NAD+ + NADPH → NADH + NADP+ in the cytosol. NAD transhydrogenase (EC 1.6.1.1, 1.6.1.2, 1.6.1.3), encoded by k141_35_43 or k141_57_13 or k141_66_66.
- 5 H+ + 3 NADH + Nitrite → 2 H2O + 3 NAD+ + Ammonium in the cytosol. Nitrite Reductase (NADH) (EC 1.7.1.15, 1.7.1.4), encoded by k141_137_27.
- ATP + Phosphate → ADP + Diphosphate in the cytosol. Polyphosphate kinase, encoded by k141_53_26 or k141_79_42 or k141_85_20.
- ATP + Diphosphate → ADP + Inorganic triphosphate in the cytosol. Polyphosphate kinase, encoded by k141_53_26 or k141_79_42 or k141_85_20.
- 2 O2 + Ubiquinol-8 → 2 H+ + 2 Superoxide anion + Ubiquinone-8 in the cytosol. Quinol monooxygenase (Ubiquinol-8), no gene assigned.
- FADH2 + Ubiquinone-8 → FAD + Ubiquinol-8 in the cytosol. Succinate dehyrdogenase, encoded by k141_54_19.
- Ubiquinone-8 + Succinate → Fumarate + Ubiquinol-8 in the cytosol. Succinate dehydrogenase (irreversible), encoded by k141_46_23 or (k141_46_23 and k141_93_67).
- Ubiquinol-8 [cytosol] + Tetrathionate [periplasm] → 2 H+ [periplasm] + Ubiquinone-8 [cytosol] + 2 Thiosulfate [periplasm]. Tetrathionate Dehydrogenase ubiquinone 8  periplasm, no gene assigned.
- 2 H+ [periplasm] + NADH [cytosol] + NADP+ [cytosol] → 2 H+ [cytosol] + NAD+ [cytosol] + NADPH [cytosol]. NAD(P) transhydrogenase (periplasm) (EC 1.6.1.1), encoded by k141_57_13.
- H+ + NADPH + Oxidized thioredoxin → NADP+ + Reduced thioredoxin in the cytosol. Thioredoxin reductase (NADPH) (EC 1.6.4.5, 1.8.1.9), encoded by k141_128_166 or k141_53_14 or k141_69_15 or k141_79_141 or k141_83_61 or k141_87_80 or (k141_128_166 and k141_83_61) or (k141_69_15 and k141_83_61).
- 2 H+ [cytosol] + Menaquinol 8 [cytosol] + 0.5 O2 [cytosol] → H2O [cytosol] + 2 H+ [periplasm] + Menaquinone 8 [cytosol]. Cytochrome oxidase bd (menaquinol-8: 2 protons) (periplasm), encoded by k141_130_70 or (k141_121_20 and k141_130_70).
- L-Lactate + Menaquinone 8 → Menaquinol 8 + Pyruvate in the cytosol. L-Lactate dehydrogenase (menaquinone) (EC 1.1.2.3), encoded by k141_35_55.
- H+ + Menaquinone 8 + NADH → Menaquinol 8 + NAD+ in the cytosol. NADH dehydrogenase (menaquinone-8 & 0 protons), encoded by k141_66_61 or (k141_45_21 and k141_68_15 and k141_68_17 and k141_68_19 and k141_68_20 and k141_68_21 and k141_68_22) or (k141_45_21 and k141_45_23 and k141_68_14 and k141_68_15 and k141_68_17 and k141_68_19 and k141_68_20 and k141_68_21).
- 4 H+ [cytosol] + Menaquinone 8 [cytosol] + NADH [cytosol] → 3 H+ [periplasm] + Menaquinol 8 [cytosol] + NAD+ [cytosol]. NADH dehydrogenase (menaquinone-8 & 3 protons) (periplasm) (EC 1.6.5.3), encoded by (k141_45_21 and k141_68_15 and k141_68_17 and k141_68_19 and k141_68_20 and k141_68_21 and k141_68_22) or (k141_45_21 and k141_68_13 and k141_68_15 and k141_68_17 and k141_68_19 and k141_68_20 and k141_68_21 and k141_68_22).